Valine, leucine and isoleucine degradation in an organism or community that the file does not name
Subsystem of test_model (AzizBenA/iABA974_SoF1_GEM), a genome-scale metabolic model of an organism or community that the file does not name. It holds 8 reactions and 15 genes.
The model file names no subsystems; reactions are grouped by the subsystem or pathway that their identifiers have in BiGG, VMH, KEGG or MetaCyc, so a group may be only a fragment of its pathway.

- 2-Methylprop-2-enoyl-CoA + H2O -> (S)-3-Hydroxyisobutyryl-CoA in the cytosol. 3-hydroxyacyl-CoA dehydratase (3-hydroxyisobutyryl-CoA) (mitochondria) (EC 4.2.1.17), encoded by AAFOLC_07745 or AAFOLC_11600 or AAFOLC_21930.
- Trans-2-Methylbut-2-enoyl-CoA + H2O -> (S)-3-Hydroxy-2-methylbutyryl-CoA in the cytosol. 2 Methylprop 2 enoyl CoA  2 Methylbut 2 enoyl CoA (EC 4.2.1.17), encoded by AAFOLC_07745 or AAFOLC_10700 or AAFOLC_11600 or AAFOLC_14765 or AAFOLC_21930.
- (S)-3-Hydroxy-2-methylbutyryl-CoA + NAD+ <-> 2-Methyl-3-acetoacetyl-CoA + H+ + NADH in the cytosol. 3 hydroxyacyl CoA dehydrogenase  2 Methylacetoacetyl CoA (EC 1.1.1.178, 1.1.1.35), encoded by AAFOLC_07995 or AAFOLC_15560 or AAFOLC_17065.
- 2-Methyl-3-acetoacetyl-CoA + CoA -> Acetyl-CoA + Propanoyl-CoA in the cytosol. 2-Methylacetyl-CoA thiolase (EC 2.3.1.16, 2.3.1.9), encoded by AAFOLC_08035 or AAFOLC_17060 or AAFOLC_20240.
- 3-Methylbut-2-enoyl-CoA + ATP + Bicarbonate -> 3-Methylglutaconyl-CoA + ADP + H+ + Phosphate in the cytosol. Methylcrotonoyl-CoA carboxylase (EC 6.4.1.4), encoded by (AAFOLC_02830 and AAFOLC_02840) or (AAFOLC_02830 and AAFOLC_16750).
- 3-Methylglutaconyl-CoA + H2O <-> Hydroxymethylglutaryl CoA in the cytosol. Methylglutaconyl-CoA hydratase (EC 4.2.1.18), encoded by AAFOLC_02835.
- 4-Methyl-2-oxopentanoate + CoA + NAD+ <-> CO2 + Isovaleryl-CoA + NADH in the cytosol. 2-oxoisovalerate dehydrogenase (acylating; 4-methyl-2-oxopentaoate) (EC 1.2.1.25), no gene assigned.
- (S)-3-Methyl-2-oxopentanoate + CoA + NAD+ -> 2-Methylbutanoyl-CoA + CO2 + NADH in the cytosol. 2-oxoisovalerate dehydrogenase (acylating; 3-methyl-2-oxopentanoate) (EC 1.2.1.25), no gene assigned.